Aminoacyl-tRNA biosynthesis in Butyrivibrio fibrisolvens 16/4
Subsystem of Path2Models BMID000000142299, a genome-scale metabolic model of Butyrivibrio fibrisolvens 16/4. It holds 22 reactions and 23 genes.
The model assigns no subsystems; reactions are grouped by the KEGG pathway of their KEGG reaction, so a group may be only a fragment of its pathway. Arrows are two-way because the pipeline did not curate directions.

- (6S)-5,6,7,8-tetrahydrofolate + N-formylmethionyl-tRNA(fMet) ⇌ 10-formyltetrahydrofolate(2-) + Met-tRNA(Met) in the intracellular. 10-Formyltetrahydrofolate:L-methionyl-tRNA N-formyltransferase (EC 2.1.2.9), encoded by CIY_08670.
- H(+) + diphosphate(3-) + AMP + Met-tRNA(Met) ⇌ ATP + L-methionine zwitterion + tRNA(Met) in the intracellular. L-Methionine:tRNAMet ligase (AMP-forming) (EC 6.1.1.10), encoded by CIY_30800.
- ATP + L-glutamate + tRNA(Glu) ⇌ diphosphate(3-) + AMP + L-glutamyl-tRNA(Glu) in the intracellular. L-glutamate:tRNA(Glu) ligase (AMP-forming) (EC 6.1.1.17, 6.1.1.24), encoded by CIY_21430.
- H(+) + diphosphate(3-) + AMP + L-isoleucyl-tRNA(Ile) ⇌ L-isoleucine zwitterion + ATP + tRNA(Ile) in the intracellular. L-Isoleucine:tRNA(Ile) ligase (AMP-forming) (EC 6.1.1.5), encoded by CIY_00340 or CIY_00350.
- H(+) + diphosphate(3-) + AMP + Asn-tRNA(Asn) ⇌ L-asparagine zwitterion + ATP + tRNA(Asn) in the intracellular. L-Asparagine:tRNA(Asn) ligase (AMP-forming) (EC 6.1.1.22), encoded by CIY_07910.
- H(+) + diphosphate(3-) + AMP + L-histidyl-tRNA(His) ⇌ L-histidine zwitterion + ATP + tRNA(His) in the intracellular. L-Histidine:tRNA(His) ligase (AMP-forming) (EC 6.1.1.21), encoded by CIY_09350.
- H(+) + diphosphate(3-) + AMP + L-phenylalanyl-tRNA(Phe) ⇌ ATP + tRNA(Phe) + L-phenylalanine in the intracellular. L-Phenylalanine:tRNA(Ala) ligase (AMP-forming) (EC 6.1.1.20), encoded by CIY_14860 or CIY_14870.
- 2 H(+) + diphosphate(3-) + AMP + Arg-tRNA(Arg) ⇌ ATP + L-argininium(1+) + tRNA(Arg) in the intracellular. L-Arginine:tRNA(Arg) ligase (AMP-forming) (EC 6.1.1.19), encoded by CIY_15300.
- H(+) + diphosphate(3-) + AMP + Gln-tRNA(Gln) ⇌ ATP + L-glutamine zwitterion + tRNA(Gln) in the intracellular. L-Glutamine:tRNA(Gln) ligase (AMP-forming) (EC 6.1.1.18), encoded by CIY_17170.
- H(+) + ATP + L-cysteine zwitterion + tRNA(Cys) ⇌ diphosphate(3-) + AMP + L-cysteinyl-tRNA(Cys) in the intracellular. L-Cysteine:tRNA(Cys) ligase (AMP-forming) (EC 6.1.1.16), encoded by CIY_14430.
- H(+) + diphosphate(3-) + AMP + glycyl-tRNA(Gly) ⇌ glycine + ATP + tRNA(Gly) in the intracellular. glycine:tRNA(Gly) ligase (AMP-forming) (EC 6.1.1.14), encoded by CIY_33130.
- ATP + L-aspartate(1-) + tRNA(Asp) ⇌ diphosphate(3-) + AMP + L-aspartyl-tRNA(Asn) in the intracellular. L-Aspartate:tRNA(Asp) ligase (AMP-forming) (EC 6.1.1.12, 6.1.1.23), encoded by CIY_10790.
- H(+) + diphosphate(3-) + AMP + L-seryl-tRNA(Ser) ⇌ ATP + L-serine + tRNA(Ser) in the intracellular. L-Serine:tRNA(Ser) ligase (AMP-forming) (EC 6.1.1.11), encoded by CIY_07420.
- H(+) + ATP + L-serine + tRNA(Sec) ⇌ diphosphate(3-) + AMP + L-seryl-tRNA(Sec) in the intracellular. L-serine:tRNASec ligase (AMP-forming) (EC 6.1.1.11), encoded by CIY_07420.
- H(+) + diphosphate(3-) + AMP + L-valyl-tRNA(Val) ⇌ L-valine zwitterion + ATP + tRNA(Val) in the intracellular. L-Valine:tRNAVal ligase (AMP-forming) (EC 6.1.1.9), encoded by CIY_25350.
- H(+) + diphosphate(3-) + AMP + Ala-tRNA(Ala) ⇌ ATP + L-alanine zwitterion + tRNA(Ala) in the intracellular. L-Alanine:tRNA(Ala) ligase (AMP-forming) (EC 6.1.1.7), encoded by CIY_15920.
- H(+) + ATP + L-lysinium(1+) + MNXM95609 ⇌ diphosphate(3-) + AMP + L-lysyl-tRNA(Lys) in the intracellular. L-Lysine:tRNALys ligase (AMP-forming) (EC 6.1.1.6), encoded by CIY_28730.
- H(+) + diphosphate(3-) + AMP + Leu-tRNA(Leu) ⇌ L-leucine zwitterion + ATP + tRNA(Leu) in the intracellular. L-Leucine:tRNA(Leu) ligase (AMP-forming) (EC 6.1.1.4), encoded by CIY_17980.
- H(+) + diphosphate(3-) + AMP + L-threonyl-tRNA(Thr) ⇌ L-threonine zwitterion + ATP + tRNA(Thr) in the intracellular. L-Threonine:tRNA(Thr) ligase (AMP-forming) (EC 6.1.1.3), encoded by CIY_21700.
- H(+) + diphosphate(3-) + AMP + L-tryptophyl-tRNA(Trp) ⇌ ATP + tRNA(Trp) + L-tryptophan zwitterion in the intracellular. L-Tryptophan -tRNA(Trp) ligase (AMP-forming) (EC 6.1.1.2), encoded by CIY_21380.
- H(+) + diphosphate(3-) + AMP + L-tyrosyl-tRNA(Tyr) ⇌ ATP + L-tyrosine zwitterion + tRNA(Tyr) in the intracellular. L-Tyrosine:tRNA(Tyr) ligase (AMP-forming) (EC 6.1.1.1), encoded by CIY_30730.
- H(+) + diphosphate(3-) + AMP + L-prolyl-tRNA(Pro) ⇌ L-proline + ATP + tRNA(Pro) in the intracellular. L-proline:tRNA(Pro) ligase (AMP-forming) (EC 6.1.1.15), encoded by CIY_05570.

Genes: CIY_08670, CIY_21430, CIY_00340, CIY_00350, CIY_07910, CIY_09350, CIY_14860, CIY_14870, CIY_15300, CIY_17170, CIY_14430, CIY_33130, CIY_10790, CIY_07420, CIY_30800, CIY_25350, CIY_15920, CIY_28730, CIY_17980, CIY_21700, CIY_21380, CIY_30730, CIY_05570